Serratia_liquefaciens_S38_bc38__testmultiplegenomes_RAST_fbamodel_SEED_model (TheMEMOLab/SalmonMicrobialGenomeAtlas_SMGA): Folate biosynthesis
Organism: Serratia liquefaciens
13 reactions and 13 genes.
The model file names no subsystems; reactions are grouped by the subsystem or pathway that their identifiers have in BiGG, VMH, KEGG or MetaCyc, so a group may be only a fragment of its pathway.

1. chorismate:L-glutamine aminotransferase, EC 2.6.1.85
   L-Glutamine + Chorismate ⇌ L-Glutamate + ADC  (cytosol_0)
   Genes: Serratia_liquefaciens_S38_bc38__testmultiplegenomes.RAST.CDS.3359 or Serratia_liquefaciens_S38_bc38__testmultiplegenomes.RAST.CDS.43

2. 7,8-dihydropteroate:L-glutamate ligase (ADP-forming), EC 6.3.2.12, 6.3.2.17
   ATP + L-Glutamate + Dihydropteroate → ADP + Phosphate + H+ + Dihydrofolate  (cytosol_0)
   Genes: Serratia_liquefaciens_S38_bc38__testmultiplegenomes.RAST.CDS.4539 and Serratia_liquefaciens_S38_bc38__testmultiplegenomes.RAST.CDS.4539

3. 4-amino-4-deoxychorismate pyruvate-lyase, EC 4.1.3.38
   ADC → Pyruvate + H+ + ABEE  (cytosol_0)
   Genes: Serratia_liquefaciens_S38_bc38__testmultiplegenomes.RAST.CDS.1046

4. 2 amino 4 hydroxy 6 hydroxymethyl 7 8 dihydropteridine diphosphate 4 aminobenzoate 2 amino 4 hydroxydihydropteridine 6 methenyltransferase, EC 2.5.1.15
   ABEE + 2-Amino-4-hydroxy-6-hydroxymethyl-7-8-dihydropteridinediphosphate → PPi + H+ + Dihydropteroate  (cytosol_0)
   Genes: Serratia_liquefaciens_S38_bc38__testmultiplegenomes.RAST.CDS.2618 or Serratia_liquefaciens_S38_bc38__testmultiplegenomes.RAST.CDS.3857

5. 2 amino 4 hydroxy 6 hydroxymethyl 7 8 dihydropteridine 4 aminobenzoate 2 amino 4 hydroxydihydropteridine 6 methenyltransferase, EC 2.5.1.15
   ABEE + 6-hydroxymethyl dihydropterin ⇌ H2O + Dihydropteroate  (cytosol_0)
   Genes: Serratia_liquefaciens_S38_bc38__testmultiplegenomes.RAST.CDS.2618 or Serratia_liquefaciens_S38_bc38__testmultiplegenomes.RAST.CDS.3857

6. GTP 8 9 hydrolase, EC 3.5.4.16
   H2O + GTP → Formamidopyrimidine nucleoside triphosphate  (cytosol_0)
   Genes: Serratia_liquefaciens_S38_bc38__testmultiplegenomes.RAST.CDS.242 or Serratia_liquefaciens_S38_bc38__testmultiplegenomes.RAST.CDS.1437

7. formamidopyrimidine nucleoside triphosphate amidohydrolase, EC 3.5.4.16
   H2O + Formamidopyrimidine nucleoside triphosphate ⇌ Formate + H+ + 2,5-Diaminopyrimidine nucleoside triphosphate  (cytosol_0)
   Genes: Serratia_liquefaciens_S38_bc38__testmultiplegenomes.RAST.CDS.242 or Serratia_liquefaciens_S38_bc38__testmultiplegenomes.RAST.CDS.1437

8. 2 5 Diaminopyrimidine nucleoside triphosphate mutase, EC 3.5.4.16
   2,5-Diaminopyrimidine nucleoside triphosphate ⇌ 2,5-Diamino-6-(5'-triphosphoryl-3',4'-trihydroxy-2'-oxopentyl)- amino-4-oxopyrimidine  (cytosol_0)
   Genes: Serratia_liquefaciens_S38_bc38__testmultiplegenomes.RAST.CDS.242 or Serratia_liquefaciens_S38_bc38__testmultiplegenomes.RAST.CDS.1437 or Serratia_liquefaciens_S38_bc38__testmultiplegenomes.RAST.CDS.1967

9. 2 Amino 4 hydroxy 6 erythro 1 2 3 trihydroxypropyl dihydropteridine triphosphate hydrolase, EC 3.5.4.16
   2,5-Diamino-6-(5'-triphosphoryl-3',4'-trihydroxy-2'-oxopentyl)- amino-4-oxopyrimidine → H2O + 7,8-Dihydroneopterin 3'-triphosphate  (cytosol_0)
   Genes: Serratia_liquefaciens_S38_bc38__testmultiplegenomes.RAST.CDS.1782 or Serratia_liquefaciens_S38_bc38__testmultiplegenomes.RAST.CDS.242 or Serratia_liquefaciens_S38_bc38__testmultiplegenomes.RAST.CDS.1437

10. Dihydroneopterin triphosphate pyrophosphatase, EC 3.6.1.-, 3.6.1.67
   H2O + 7,8-Dihydroneopterin 3'-triphosphate → PPi + 2 H+ + Dihydroneopterin phosphate  (cytosol_0)
   Genes: Serratia_liquefaciens_S38_bc38__testmultiplegenomes.RAST.CDS.73

11. 2 Amino 4 hydroxy 6 erythro 1 2 3 trihydroxypropyl dihydropteridine triphosphate phosphohydrolase alkaline optimum, EC 3.1.3.1
   3 H2O + 7,8-Dihydroneopterin 3'-triphosphate → 3 Phosphate + 3 H+ + Dihydroneopterin  (cytosol_0)
   Genes: Serratia_liquefaciens_S38_bc38__testmultiplegenomes.RAST.CDS.1463

12. 2 amino 4 hydroxy 6 D erythro 1 2 3 trihydroxypropyl 7 8 dihydropteridine glycolaldehyde lyase, EC 4.1.2.25
   Dihydroneopterin ⇌ Glycolaldehyde + 6-hydroxymethyl dihydropterin  (cytosol_0)
   Genes: Serratia_liquefaciens_S38_bc38__testmultiplegenomes.RAST.CDS.3698

13. ATP 2 amino 4 hydroxy 6 hydroxymethyl 7 8 dihydropteridine 6 pyrophosphotransferase, EC 2.7.6.3
   ATP + 6-hydroxymethyl dihydropterin → AMP + H+ + 2-Amino-4-hydroxy-6-hydroxymethyl-7-8-dihydropteridinediphosphate  (cytosol_0)
   Genes: Serratia_liquefaciens_S38_bc38__testmultiplegenomes.RAST.CDS.3857